MAG4 (Sahak212/metabolic_models): NAD(P)/NADPH interconversion
Organism: an organism or community that the file does not name
7 reactions and 1 gene.

- ATP + NAD => H+ + ADP + NADP in the cytosol. ATP:NAD+ 2'-phosphotransferase (EC 2.7.1.23), encoded by contig_2_495001_495846.
- ATP + NADH => H+ + ADP + NADPH in the cytosol. ATP:NADH 2'-phosphotransferase (EC 2.7.1.86, 2.7.1.96), encoded by contig_2_495001_495846.
- NAD + GTP => H+ + NADP + GDP in the cytosol. NAD kinase (GTP) (EC 2.7.1.23), encoded by contig_2_495001_495846.
- NAD + dATP => H+ + NADP + dADP in the cytosol. NAD kinase (dATP) (EC 2.7.1.23), encoded by contig_2_495001_495846.
- NAD + dGTP => H+ + NADP + dGDP in the cytosol. NAD kinase (dGTP) (EC 2.7.1.23), encoded by contig_2_495001_495846.
- NAD + dCTP => H+ + NADP + dCDP in the cytosol. NAD kinase (dCTP) (EC 2.7.1.23), encoded by contig_2_495001_495846.
- NAD + TTP => H+ + NADP + dTDP in the cytosol. NAD kinase (dTTP) (EC 2.7.1.23), encoded by contig_2_495001_495846.